One subsystem of Nocardioides sp. T5 (Dengtongchu/Genome-metabolic-model), a genome-scale metabolic model of Nocardioides sp. T5: 6 reactions and 5 genes.
The model file names no subsystems; reactions are grouped by the subsystem or pathway that their identifiers have in BiGG, VMH, KEGG or MetaCyc, so a group may be only a fragment of its pathway.

reaction | equation | compartment | EC | gene rule | PMID
Nucleotide phosphatase | Nicotinate D-ribonucleoside + Phosphate ⇌ Nicotinate + Alpha-D-Ribose 1-phosphate + H+ | cytosol | - | - | -
Purine-nucleoside phosphorylase | Phosphate + N Ribosylnicotinamide ⇌ Nicotinamide + Alpha-D-Ribose 1-phosphate + H+ | cytosol | - | - | -
Hydrogen peroxide reductase (thioredoxin) | Hydrogen peroxide + Reduced thioredoxin → 2 H2O + Oxidized thioredoxin | cytosol | 1.11.1.15, 1.11.1.16 | XPB92734_1 or XPB94511_1 or XPB95541_1 or (XPB93340_1 and XPB94511_1) or (XPB93340_1 and XPB95541_1) | -
Glycine-cleavage complex | GcvH N6-(lipoyl)lysine + Glycine + H+ → CO2 + S-Aminomethyldihydrolipoylprotein (gcvH) | cytosol | - | - | -
Glycine cleavage complex | S-Aminomethyldihydrolipoylprotein (gcvH) + 5,6,7,8-Tetrahydrofolate → Dihydrolipolprotein (gcvH) + 5,10-Methylenetetrahydrofolate + Ammonium | cytosol | - | - | -
Glycine-cleavage complex | Dihydrolipolprotein (gcvH) + NAD+ ⇌ GcvH N6-(lipoyl)lysine + H+ + NADH | cytosol | - | XPB94620_1 | -

Subsystem: Cofactor and Prosthetic Group Metabolism